One subsystem of Lactobacillus salivarius strain gul2 (Tjmoutinho/Lactobacillus), a genome-scale metabolic model of Ligilactobacillus salivarius: 44 reactions and 34 genes.
The model file names no subsystems; reactions are grouped by the subsystem or pathway that their identifiers have in BiGG, VMH, KEGG or MetaCyc, so a group may be only a fragment of its pathway.

1. ATP phosphohydrolase (protein-secreting), EC 3.6.1.15, 3.6.1.3, 3.6.1.5
   H2O + ATP -> ADP + Phosphate + H+  (cytosol)
   Genes: 1624__SBML_DOT8SBML_DOT__peg_._1827 or 1624__SBML_DOT8SBML_DOT__peg_._864

2. guanosine-3',5'-bis(diphosphate) 3'-diphosphohydrolase, EC 3.1.7.2
   H2O + Guanosine 3',5'-bis(diphosphate) -> PPi + GDP  (cytosol)
   Genes: 1624__SBML_DOT8SBML_DOT__peg_._316

3. ATP:AMP phosphotransferase, EC 2.7.4.3
   ATP + AMP + H+ <-> 2 ADP  (cytosol)
   Genes: 1624__SBML_DOT8SBML_DOT__peg_._879

4. 2'-Deoxyguanosine 5'-triphosphate:oxydized-thioredoxin 2'-oxidoreductase, EC 1.17.4.2
   GTP + trdrd -> H2O + dGTP + trdox  (cytosol)
   Genes: 1624__SBML_DOT8SBML_DOT__peg_._809

5. ATP:dGDP phosphotransferase, EC 2.7.4.6
   ATP + dGDP <-> ADP + dGTP  (cytosol)
   Genes: 1624__SBML_DOT8SBML_DOT__peg_._1535

6. ATP:deoxyguanosine 5'-phosphotransferase, EC 2.7.1.113
   ATP + Deoxyguanosine <-> ADP + H+ + dGMP  (cytosol)
   Genes: ((1624__SBML_DOT8SBML_DOT__peg_._1121 or 1624__SBML_DOT8SBML_DOT__peg_._79) and (1624__SBML_DOT8SBML_DOT__peg_._1121 or 1624__SBML_DOT8SBML_DOT__peg_._79)) or (1624__SBML_DOT8SBML_DOT__peg_._1121 or 1624__SBML_DOT8SBML_DOT__peg_._79)

7. ATP:(d)GMP phosphotransferase, EC 2.7.4.12, 2.7.4.8
   ATP + H+ + dGMP <-> ADP + dGDP  (cytosol)
   Genes: 1624__SBML_DOT8SBML_DOT__peg_._170 or 1624__SBML_DOT8SBML_DOT__peg_._170

8. Adenosine ribohydrolase, EC 3.2.2.1, 3.2.2.7, 3.2.2.8
   H2O + Adenosine <-> D-Ribose + Adenine  (cytosol)
   Genes: 1624__SBML_DOT8SBML_DOT__peg_._312

9. Xanthosine ribohydrolase, EC 3.2.2.1, 3.2.2.8
   H2O + Xanthosine <-> D-Ribose + XAN  (cytosol)
   Genes: 1624__SBML_DOT8SBML_DOT__peg_._312

10. Inosine ribohydrolase, EC 3.2.2.1, 3.2.2.2, 3.2.2.8
   H2O + Inosine <-> D-Ribose + HYXN  (cytosol)
   Genes: 1624__SBML_DOT8SBML_DOT__peg_._312

11. Guanosine ribohydrolase, EC 3.2.2.1, 3.2.2.8
   H2O + Guanosine <-> D-Ribose + Guanine  (cytosol)
   Genes: 1624__SBML_DOT8SBML_DOT__peg_._312

12. GMP:diphosphate 5-phospho-alpha-D-ribosyltransferase, EC 2.4.2.22, 2.4.2.7, 2.4.2.8
   PRPP + Guanine -> PPi + H+ + GMP  (cytosol)
   Genes: 1624__SBML_DOT8SBML_DOT__peg_._840

13. inosine-5'-phosphate:NADP+ oxidoreductase (aminating), EC 1.6.6.8, 1.7.1.7
   NADPH + 2 H+ + GMP -> NADP + NH3 + IMP  (cytosol)
   Genes: 1624__SBML_DOT8SBML_DOT__peg_._633

14. IMP:L-aspartate ligase (GDP-forming), EC 6.3.4.4
   GTP + L-Aspartate + IMP -> Phosphate + GDP + 2 H+ + Adenylosuccinate  (cytosol)
   Genes: 1624__SBML_DOT8SBML_DOT__peg_._1195

15. N6-(1,2-dicarboxyethyl)AMP AMP-lyase (fumarate-forming), EC 4.3.2.2
   Adenylosuccinate <-> AMP + Fumarate  (cytosol)
   Genes: 1624__SBML_DOT8SBML_DOT__peg_._82 or 1624__SBML_DOT8SBML_DOT__peg_._82

16. 1-(5'-Phosphoribosyl)-5-amino-4-(N-succinocarboxamide)-imidazole AMP-lyase, EC 4.3.2.2
   SAICAR <-> H+ + Fumarate + AICAR  (cytosol)
   Genes: 1624__SBML_DOT8SBML_DOT__peg_._82 or 1624__SBML_DOT8SBML_DOT__peg_._82

17. 10-Formyltetrahydrofolate:5'-phosphoribosyl-5-amino-4-imidazolecarboxamide formyltransferase, EC 2.1.2.3
   10-Formyltetrahydrofolate + AICAR <-> Tetrahydrofolate + FAICAR  (cytosol)
   Genes: 1624__SBML_DOT8SBML_DOT__peg_._232 and 1624__SBML_DOT8SBML_DOT__peg_._232

18. 10-Formyltetrahydrofolate:5'-phosphoribosylglycinamide formyltransferase, EC 2.1.2.2
   10-Formyltetrahydrofolate + GAR <-> H+ + Tetrahydrofolate + N-Formyl-GAR  (cytosol)
   Genes: 1624__SBML_DOT8SBML_DOT__peg_._231 or 1624__SBML_DOT8SBML_DOT__peg_._231

19. 5'-Phosphoribosylformylglycinamide:L-glutamine amido-ligase (ADP-forming), EC 6.3.5.3
   H2O + ATP + L-Glutamine + N-Formyl-GAR -> ADP + Phosphate + L-Glutamate + H+ + 5'-Phosphoribosylformylglycinamidine  (cytosol)
   Genes: 1624__SBML_DOT8SBML_DOT__peg_._226 and 1624__SBML_DOT8SBML_DOT__peg_._227 and 1624__SBML_DOT8SBML_DOT__peg_._228

20. 2-(Formamido)-N1-(5-phosphoribosyl)acetamidine cyclo-ligase (ADP-forming), EC 6.3.3.1
   ATP + 5'-Phosphoribosylformylglycinamidine <-> ADP + Phosphate + H+ + AIR  (cytosol)
   Genes: 1624__SBML_DOT8SBML_DOT__peg_._230 or 1624__SBML_DOT8SBML_DOT__peg_._230

21. IMP 1,2-hydrolase (decyclizing), EC 2.1.2.3, 3.5.4.10
   H2O + IMP <-> FAICAR  (cytosol)
   Genes: 1624__SBML_DOT8SBML_DOT__peg_._232 and 1624__SBML_DOT8SBML_DOT__peg_._232

22. IMP:NAD+ oxidoreductase, EC 1.1.1.205
   H2O + NAD + IMP <-> NADH + H+ + XMP  (cytosol)
   Genes: 1624__SBML_DOT8SBML_DOT__peg_._917

23. Xanthosine-5'-phosphate:L-glutamine amido-ligase (AMP-forming), EC 6.3.5.2
   H2O + ATP + L-Glutamine + XMP -> PPi + AMP + L-Glutamate + 3 H+ + GMP  (cytosol)

24. ATP:GMP phosphotransferase, EC 2.7.4.8
   ATP + H+ + GMP <-> ADP + GDP  (cytosol)
   Genes: 1624__SBML_DOT8SBML_DOT__peg_._170 or 1624__SBML_DOT8SBML_DOT__peg_._170

25. IMP:diphosphate phospho-D-ribosyltransferase, EC 2.4.2.8
   PRPP + HYXN -> PPi + H+ + IMP  (cytosol)
   Genes: 1624__SBML_DOT8SBML_DOT__peg_._840

26. XMP:pyrophosphate phosphoribosyltransferase, EC 2.4.2.22, 2.4.2.8
   PRPP + XAN -> PPi + H+ + XMP  (cytosol)
   Genes: 1624__SBML_DOT8SBML_DOT__peg_._840 or 1624__SBML_DOT8SBML_DOT__peg_._785

27. Adenine aminohydrolase, EC 3.5.4.2
   H2O + H+ + Adenine -> NH3 + HYXN  (cytosol)
   Genes: 1624__SBML_DOT8SBML_DOT__peg_._424

28. AMP:diphosphate phospho-D-ribosyltransferase, EC 2.4.2.7, 2.4.2.8
   PRPP + Adenine -> PPi + AMP + H+  (cytosol)
   Genes: 1624__SBML_DOT8SBML_DOT__peg_._582

29. 5-phosphoribosylamine:diphosphate phospho-alpha-D-ribosyltransferase (glutamate-amidating), EC 2.4.2.14
   H2O + L-Glutamine + PRPP -> PPi + L-Glutamate + H+ + 5-Phosphoribosylamine  (cytosol)
   Genes: 1624__SBML_DOT8SBML_DOT__peg_._229

30. 5-Phospho-D-ribosylamine:glycine ligase (ADP-forming), EC 6.3.4.13
   ATP + Glycine + 5-Phosphoribosylamine -> ADP + Phosphate + H+ + GAR  (cytosol)
   Genes: 1624__SBML_DOT8SBML_DOT__peg_._233

31. ATP:GDP phosphotransferase, EC 2.7.4.6
   ATP + GDP <-> ADP + GTP  (cytosol)
   Genes: 1624__SBML_DOT8SBML_DOT__peg_._1535

32. 1-(5-Phosphoribosyl)-5-amino-4-carboxyimidazole:L-aspartate ligase (ADP-forming), EC 6.3.2.6
   ATP + L-Aspartate + 5'-Phosphoribosyl-4-carboxy-5-aminoimidazole -> ADP + Phosphate + H+ + SAICAR  (cytosol)
   Genes: 1624__SBML_DOT8SBML_DOT__peg_._225 or 1624__SBML_DOT8SBML_DOT__peg_._230

33. ATP:IDP phosphotransferase, EC 2.7.4.6
   ATP + IDP <-> ADP + ITP  (cytosol)
   Genes: 1624__SBML_DOT8SBML_DOT__peg_._1535

34. ADPribose ribophosphohydrolase, EC 3.6.1.-, 3.6.1.13, 3.6.1.21
   H2O + ADPribose -> AMP + 2 H+ + ribose-5-phosphate  (cytosol)
   Genes: 1624__SBML_DOT8SBML_DOT__peg_._357

35. ATP:deoxyadenosine 5'-phosphotransferase, EC 2.7.1.76
   ATP + Deoxyadenosine <-> ADP + H+ + dAMP  (cytosol)
   Genes: (1624__SBML_DOT8SBML_DOT__peg_._1121 or 1624__SBML_DOT8SBML_DOT__peg_._79) and (1624__SBML_DOT8SBML_DOT__peg_._1121 or 1624__SBML_DOT8SBML_DOT__peg_._79)

36. ATP:dAMP phosphotransferase, EC 2.7.4.11, 2.7.4.3
   ATP + H+ + dAMP <-> ADP + dADP  (cytosol)
   Genes: 1624__SBML_DOT8SBML_DOT__peg_._879

37. ATP:dADP phosphotransferase, EC 2.7.4.6
   ATP + dADP <-> ADP + dATP  (cytosol)
   Genes: 1624__SBML_DOT8SBML_DOT__peg_._1535

38. 2'-Deoxyadenosine 5'-diphosphate:oxidized-thioredoxin 2'-oxidoreductase, EC 1.17.4.1
   ADP + trdrd -> H2O + dADP + trdox  (cytosol)
   Genes: 1624__SBML_DOT8SBML_DOT__peg_._708 and 1624__SBML_DOT8SBML_DOT__peg_._709 and 1624__SBML_DOT8SBML_DOT__peg_._710

39. ATP:GTP 3'-diphosphotransferase, EC 2.7.6.5
   ATP + GTP <-> AMP + 2 H+ + Guanosine 5'-triphosphate,3'-diphosphate  (cytosol)
   Genes: 1624__SBML_DOT8SBML_DOT__peg_._316 or 1624__SBML_DOT8SBML_DOT__peg_._781

40. ATP:adenosine 5'-phosphotransferase, EC 2.7.1.20, 2.7.1.74
   ATP + Adenosine <-> ADP + AMP + H+  (cytosol)
   Genes: 1624__SBML_DOT8SBML_DOT__peg_._55

41. 2'-Deoxyguanosine 5'-diphosphate:oxidized-thioredoxin 2'-oxidoreductase, EC 1.17.4.1
   GDP + trdrd -> H2O + dGDP + trdox  (cytosol)
   Genes: 1624__SBML_DOT8SBML_DOT__peg_._708 and 1624__SBML_DOT8SBML_DOT__peg_._709 and 1624__SBML_DOT8SBML_DOT__peg_._710

42. 5-Hydroxyisourate amidohydrolase, EC 3.5.2.17
   H2O + 5-Hydroxyisourate -> H+ + 5-Hydroxy-2-oxo-4-ureido-2,5-dihydro-1H-imidazole-5-carboxylate  (cytosol)
   Genes: 1624__SBML_DOT8SBML_DOT__peg_._1799

43. rxn04457
   5-Hydroxy-2-oxo-4-ureido-2,5-dihydro-1H-imidazole-5-carboxylate -> CO2 + (R)-Allantoin  (cytosol)

44. 2'-Deoxyadenosine 5'-triphosphate:oxydized-thioredoxin 2'-oxidoreductase, EC 1.17.4.2
   ATP + trdrd -> H2O + dATP + trdox  (cytosol)
   Genes: 1624__SBML_DOT8SBML_DOT__peg_._809

Subsystem: Purine metabolism